One subsystem of Path2Models BMID000000141471, a genome-scale metabolic model of Streptococcus pseudopneumoniae (strain IS7493): 4 reactions and 3 genes.
The model assigns no subsystems; reactions are grouped by the KEGG pathway of their KEGG reaction, so a group may be only a fragment of its pathway. Arrows are two-way because the pipeline did not curate directions.

1. (S)-2-Amino-6-oxohexanoate hydro-lyase (spontaneous), EC 1.4.1.18
   H(+) + H2O + L-1-piperideine-6-carboxylate <=> allysine zwitterion  (intracellular)

2. L-Lysine:NAD+ 6-oxidoreductase (deaminating), EC 1.4.1.18
   H2O + L-lysinium(1+) + NAD(+) <=> H(+) + NADH(2-) + NH4(+) + allysine zwitterion  (intracellular)

3. L-lysine carboxy-lyase (cadaverine-forming), EC 4.1.1.18
   H(+) + L-lysinium(1+) <=> CO(2) + cadaverine  (intracellular)
   Genes: MetaCyc_GHLA_1282_MONOMER

4. L-Phenylalanine:2-oxoglutarate aminotransferase, EC 2.6.1.1, 2.6.1.24, 2.6.1.42, 2.6.1.5, 2.6.1.57, 2.6.1.58, 2.6.1.60, 2.6.1.7, 2.6.1.9
   2-oxoglutarate + L-phenylalanine <=> keto-phenylpyruvate + L-glutamate  (intracellular)
   Genes: MetaCyc_GHLA_111_MONOMER or MetaCyc_GHLA_1498_MONOMER

Genes: MetaCyc_GHLA_1282_MONOMER, MetaCyc_GHLA_111_MONOMER, MetaCyc_GHLA_1498_MONOMER

Subsystem: Tropane, piperidine and pyridine alkaloid biosynthesis